Cardiolipin Biosynthesis CL(22:5(4Z,7Z,10Z,13Z,16Z)/22:5(7Z,10Z,13Z,16Z,19Z)/20:4(5Z,8Z,11Z,14Z)/18:1(9Z)) (SMP0255296)

Organism: Homo sapiens
Category: Metabolite Pathway / Metabolic

Reactions among these elements:
1. Dihydroxyacetone phosphate + NADH => Glycerol 3-phosphate + NAD; catalysed by Glycerol-3-phosphate dehydrogenase [NAD(+)], cytoplasmic (GPD1)
2. Osbondoyl-CoA + Glycerol 3-phosphate => Coenzyme A + LysoPA(22:5(4Z,7Z,10Z,13Z,16Z)/0:0); catalysed by Glycerol-3-phosphate acyltransferase (GPAM)
3. LysoPA(22:5(4Z,7Z,10Z,13Z,16Z)/0:0) + Clupanodonoyl-CoA => PA(22:5(4Z,7Z,10Z,13Z,16Z)/22:5(7Z,10Z,13Z,16Z,19Z)) + Coenzyme A; catalysed by 1-Acyl-sn-glycerol-3-phosphate acyltransferase epsilon (AGPAT5)
4. Cytidine triphosphate + PA(22:5(4Z,7Z,10Z,13Z,16Z)/22:5(7Z,10Z,13Z,16Z,19Z)) => Pyrophosphate + CDP-DG(22:5(4Z,7Z,10Z,13Z,16Z)/22:5(7Z,10Z,13Z,16Z,19Z)); catalysed by Phosphatidate cytidylyltransferase 2 (CDS2)
5. CDP-DG(22:5(4Z,7Z,10Z,13Z,16Z)/22:5(7Z,10Z,13Z,16Z,19Z)) + Glycerol 3-phosphate => PGP(22:5(4Z,7Z,10Z,13Z,16Z)/22:5(7Z,10Z,13Z,16Z,19Z)) + Cytidine monophosphate; catalysed by CDP-diacylglycerol--glycerol-3-phosphate 3-phosphatidyltransferase, mitochondrial (PGS1)

Proteins:
Glycerol-3-phosphate dehydrogenase [NAD(+)], cytoplasmic (GPD1, P21695); 1-Acyl-sn-glycerol-3-phosphate acyltransferase epsilon (AGPAT5, Q9NUQ2); Phosphatidate cytidylyltransferase 2 (CDS2, O95674); CDP-diacylglycerol--glycerol-3-phosphate 3-phosphatidyltransferase, mitochondrial (PGS1, Q32NB8); Phosphatidylglycerophosphatase and protein-tyrosine phosphatase 1 (PTPMT1, Q8WUK0); Cardiolipin synthase (CRLS1, Q9UJA2); Glycerol-3-phosphate acyltransferase

Genes in the diagram:
GPAM

Metabolites:
CDP-DG(20:4(5Z,8Z,11Z,14Z)/18:1(9Z)); CDP-DG(22:5(4Z,7Z,10Z,13Z,16Z)/22:5(7Z,10Z,13Z,16Z,19Z)); Clupanodonoyl-CoA; Coenzyme A; Cytidine monophosphate; Cytidine triphosphate; Dihydroxyacetone phosphate; Glycerol 3-phosphate; Hydrogen Ion; LysoPA(22:5(4Z,7Z,10Z,13Z,16Z)/0:0); NAD; NADH; Osbondoyl-CoA; PA(22:5(4Z,7Z,10Z,13Z,16Z)/22:5(7Z,10Z,13Z,16Z,19Z)); PG(16:0/16:0); PGP(22:5(4Z,7Z,10Z,13Z,16Z)/22:5(7Z,10Z,13Z,16Z,19Z)); Phosphate; Pyrophosphate; Water

Description:
Cardiolipin (CL) is an important component of the inner mitochondrial membrane where it constitutes about 20% of the total lipid composition. It is essential for the optimal function of numerous enzymes that are involved in mitochondrial energy metabolism (Wikipedia). Cardiolipin biosynthesis occurs mainly in the mitochondria, but there also exists an alternative synthesis route for CDP-diacylglycerol that takes place in the endoplasmic reticulum. This second route may supplement this pathway. All membrane-localized enzymes are coloured dark green in the image. First, dihydroxyacetone phosphate (or glycerone phosphate) from glycolysis is used by the cytosolic enzyme glycerol-3-phosphate dehydrogenase [NAD(+)] to synthesize sn-glycerol 3-phosphate. Second, the mitochondrial outer membrane enzyme glycerol-3-phosphate acyltransferase esterifies an acyl-group to the sn-1 position of sn-glycerol 3-phosphate to form 1-acyl-sn-glycerol 3-phosphate (lysophosphatidic acid or LPA). Third, the enzyme 1-acyl-sn-glycerol-3-phosphate acyltransferase converts LPA into phosphatidic acid (PA or 1,2-diacyl-sn-glycerol 3-phosphate) by esterifying an acyl-group to the sn-2 position of the glycerol backbone. PA is then transferred to the inner mitochondrial membrane to continue cardiolipin synthesis. Fourth, magnesium-dependent phosphatidate cytidylyltransferase catalyzes the conversion of PA into CDP-diacylglycerol. Fifth, CDP-diacylglycerol--glycerol-3-phosphate 3-phosphatidyltransferase synthesizes phosphatidylglycerophosphate (PGP). Sixth, phosphatidylglycerophosphatase and protein-tyrosine phosphatase dephosphorylates PGP to form phosphatidylglycerol (PG). Last, cardiolipin synthase catalyzes the synthesis of cardiolipin by transferring a phosphatidyl group from a second CDP-diacylglycerol to PG. It requires a divalent metal cation cofactor.

References:
PMID 16678169, PMID 21173190, PMID 22409430, PMID 18238778, PMID 16460752, PMID 24549054, PMID 7772607, PMID 14702039, PMID 17974005